Transport, Inner Membrane in an organism or community that the file does not name (part 1 of 2)
Subsystem of SRR9205586.asm1 (Gibbons-Lab/2021_microbiome_course_data), a genome-scale metabolic model of an organism or community that the file does not name. It holds 223 reactions and 84 genes.
The model file names no subsystems; reactions are grouped by the subsystem or pathway that their identifiers have in BiGG, VMH, KEGG or MetaCyc, so a group may be only a fragment of its pathway.

reaction | equation | compartment | EC | gene rule | PMID
12DGR120tipp: 1,2 diacylglycerol transport via flipping (periplasm to cytoplasm, n-C12:0) | 1,2-Diacyl-sn-glycerol (didodecanoyl, n-C12:0) [periplasm] → 1,2-Diacyl-sn-glycerol (didodecanoyl, n-C12:0) [cytosol] | several | - | - | -
12DGR140tipp: 1,2 diacylglycerol transport via flipping (periplasm to cytoplasm, n-C14:0) | 1,2-Diacyl-sn-glycerol (ditetradecanoyl, n-C14:0) [periplasm] → 1,2-Diacyl-sn-glycerol (ditetradecanoyl, n-C14:0) [cytosol] | several | - | - | -
12DGR141tipp: 1,2 diacylglycerol transport via flipping (periplasm to cytoplasm, n-C14:1) | 1,2-Diacyl-sn-glycerol (ditetradec-7-enoyl, n-C14:1) [periplasm] → 1,2-Diacyl-sn-glycerol (ditetradec-7-enoyl, n-C14:1) [cytosol] | several | - | - | -
12DGR160tipp: 1,2 diacylglycerol transport via flipping (periplasm to cytoplasm, n-C16:0) | 1,2-Diacyl-sn-glycerol (dihexadecanoyl, n-C16:0) [periplasm] → 1,2-Diacyl-sn-glycerol (dihexadecanoyl, n-C16:0) [cytosol] | several | - | - | -
12DGR161tipp: 1,2 diacylglycerol transport via flipping (periplasm to cytoplasm, n-C16:1) | 1,2-Diacyl-sn-glycerol (dihexadec-9-enoyl, n-C16:1) [periplasm] → 1,2-Diacyl-sn-glycerol (dihexadec-9-enoyl, n-C16:1) [cytosol] | several | - | - | -
12DGR180tipp: 1,2 diacylglycerol transport via flipping (periplasm to cytoplasm, n-C18:0) | 1,2-Diacyl-sn-glycerol (dioctadecanoyl, n-C18:0) [periplasm] → 1,2-Diacyl-sn-glycerol (dioctadecanoyl, n-C18:0) [cytosol] | several | - | - | -
12DGR181tipp: 1,2 diacylglycerol transport via flipping (periplasm to cytoplasm, n-C18:1) | 1,2-Diacyl-sn-glycerol (dioctadec-11-enoyl, n-C18:1) [periplasm] → 1,2-Diacyl-sn-glycerol (dioctadec-11-enoyl, n-C18:1) [cytosol] | several | - | - | -
12PPDRtpp: (R)-Propane-1,2-diol facilitated transport (periplasm) | (R)-Propane-1,2-diol [periplasm] ⇌ (R)-Propane-1,2-diol [cytosol] | several | - | k141_70_58 | -
12PPDStpp: (S)-Propane-1,2-diol facilitated transport (periplasm) | (S)-Propane-1,2-diol [periplasm] ⇌ (S)-Propane-1,2-diol [cytosol] | several | - | k141_70_58 | -
14GLUCANabcpp: 1,4-alpha-D-glucan transport via ABC system (periplasm) | 1,4-alpha-D-glucan [periplasm] + ATP [cytosol] + H2O [cytosol] → 1,4-alpha-D-glucan [cytosol] + ADP [cytosol] + H+ [cytosol] + Phosphate [cytosol] | several | - | k141_23_46 or k141_45_159 | -
25DKGLCNt2rpp: 2 5 diketo D gluconate transport via proton symport  reversible  periplasm | 2,5-diketo-D-gluconate [periplasm] + H+ [periplasm] → 2,5-diketo-D-gluconate [cytosol] + H+ [cytosol] | several | - | - | -
2AGPE120tipp: 2-Acyl-sn-glycero-3-phosphoethanolamine (n-C12:0) transporter via facilitated diffusion (periplasm) | 2-Acyl-sn-glycero-3-phosphoethanolamine (n-C12:0) [periplasm] → 2-Acyl-sn-glycero-3-phosphoethanolamine (n-C12:0) [cytosol] | several | - | - | -
2AGPE140tipp: 2-Acyl-sn-glycero-3-phosphoethanolamine (n-C14:0) transporter via facilitated diffusion (periplasm) | 2-Acyl-sn-glycero-3-phosphoethanolamine (n-C14:0) [periplasm] → 2-Acyl-sn-glycero-3-phosphoethanolamine (n-C14:0) [cytosol] | several | - | - | -
2AGPE141tipp: 2-Acyl-sn-glycero-3-phosphoethanolamine (n-C14:1) transporter via facilitated diffusion (periplasm) | 2-Acyl-sn-glycero-3-phosphoethanolamine (n-C14:1) [periplasm] → 2-Acyl-sn-glycero-3-phosphoethanolamine (n-C14:1) [cytosol] | several | - | - | -
2AGPE161tipp: 2-Acyl-sn-glycero-3-phosphoethanolamine (n-C16:1) transporter via facilitated diffusion (periplasm) | 2-Acyl-sn-glycero-3-phosphoethanolamine (n-C16:1) [periplasm] → 2-Acyl-sn-glycero-3-phosphoethanolamine (n-C16:1) [cytosol] | several | - | - | -
2AGPE180tipp: 2-Acyl-sn-glycero-3-phosphoethanolamine (n-C18:0) transporter via facilitated diffusion (periplasm) | 2-Acyl-sn-glycero-3-phosphoethanolamine (n-C18:0) [periplasm] → 2-Acyl-sn-glycero-3-phosphoethanolamine (n-C18:0) [cytosol] | several | - | - | -
2AGPE181tipp: 2-Acyl-sn-glycero-3-phosphoethanolamine (n-C18:1) transporter via facilitated diffusion (periplasm) | 2-Acyl-sn-glycero-3-phosphoethanolamine (n-C18:1) [periplasm] → 2-Acyl-sn-glycero-3-phosphoethanolamine (n-C18:1) [cytosol] | several | - | - | -
2AGPG120tipp: 2-Acyl-sn-glycero-3-phosphoglycerol (n-C12:0) transporter via facilitated diffusion (periplasm) | 2-Acyl-sn-glycero-3-phosphoglycerol (n-C12:0) [periplasm] → 2-Acyl-sn-glycero-3-phosphoglycerol (n-C12:0) [cytosol] | several | - | - | -
2AGPG141tipp: 2-Acyl-sn-glycero-3-phosphoglycerol (n-C14:1) transporter via facilitated diffusion (periplasm) | 2-Acyl-sn-glycero-3-phosphoglycerol (n-C14:1) [periplasm] → 2-Acyl-sn-glycero-3-phosphoglycerol (n-C14:1) [cytosol] | several | - | - | -
2AGPG160tipp: 2-Acyl-sn-glycero-3-phosphoglycerol (n-C16:0) transporter via facilitated diffusion (periplasm) | 2-Acyl-sn-glycero-3-phosphoglycerol (n-C16:0) [periplasm] → 2-Acyl-sn-glycero-3-phosphoglycerol (n-C16:0) [cytosol] | several | - | - | -
2AGPG161tipp: 2-Acyl-sn-glycero-3-phosphoglycerol (n-C16:1) transporter via facilitated diffusion (periplasm) | 2-Acyl-sn-glycero-3-phosphoglycerol (n-C16:1) [periplasm] → 2-Acyl-sn-glycero-3-phosphoglycerol (n-C16:1) [cytosol] | several | - | - | -
2AGPG181tipp: 2-Acyl-sn-glycero-3-phosphoglycerol (n-C18:1) transporter via facilitated diffusion (periplasm) | 2-Acyl-sn-glycero-3-phosphoglycerol (n-C18:1) [periplasm] → 2-Acyl-sn-glycero-3-phosphoglycerol (n-C18:1) [cytosol] | several | - | - | -
2DHGLCNkt_tpp: 2 ketogluconate transporter | 2-Dehydro-D-gluconate [periplasm] + H+ [periplasm] → 2-Dehydro-D-gluconate [cytosol] + H+ [cytosol] | several | - | - | -
4OXPTNtpp: 4 Oxopentanoate transport via Na symport | 4 Oxopentanoate [periplasm] + Sodium [periplasm] → 4 Oxopentanoate [cytosol] + Sodium [cytosol] | several | - | - | -
ACGAptspp: N-Acetyl-D-glucosamine transport via PEP:Pyr PTS  (periplasm) | N-Acetyl-D-glucosamine [periplasm] + Phosphoenolpyruvate [cytosol] → N-Acetyl-D-glucosamine 6-phosphate [cytosol] + Pyruvate [cytosol] | several | - | k141_66_255 | -
ADEt2rpp: Adenine transport via proton symport (reversible) (periplasm) | Adenine [periplasm] + H+ [periplasm] → Adenine [cytosol] + H+ [cytosol] | several | - | k141_31_39 | -
ADNt2pp: Adenosine transport in via proton symport (periplasm) | Adenosine [periplasm] + H+ [periplasm] → Adenosine [cytosol] + H+ [cytosol] | several | - | k141_75_62 | -
AEPabcpp: AEP transport via ABC system periplasm | 2-Aminoethylphosphonate [periplasm] + ATP [cytosol] + H2O [cytosol] → 2-Aminoethylphosphonate [cytosol] + ADP [cytosol] + H+ [cytosol] + Phosphate [cytosol] | several | - | k141_0_21 | -
ALAALAabcpp: D-alanyl-D-alanine (DalaDala) transport via ABC system (periplasm) | D-Alanyl-D-alanine [periplasm] + ATP [cytosol] + H2O [cytosol] → ADP [cytosol] + D-Alanyl-D-alanine [cytosol] + H+ [cytosol] + Phosphate [cytosol] | several | - | k141_0_21 | -
ALAabcpp: L-alanine transport via ABC system (periplasm) | L-Alanine [periplasm] + ATP [cytosol] + H2O [cytosol] → ADP [cytosol] + L-Alanine [cytosol] + H+ [cytosol] + Phosphate [cytosol] | several | - | k141_30_305 or k141_5_136 or (k141_30_305 and k141_66_158) | -
ALAt2pp: L-alanine transport in via proton symport (periplasm) | L-Alanine [periplasm] + H+ [periplasm] → L-Alanine [cytosol] + H+ [cytosol] | several | - | k141_67_60 | -
ALAt4pp: L-alanine transport in via sodium symport (periplasm) | L-Alanine [periplasm] + Sodium [periplasm] → L-Alanine [cytosol] + Sodium [cytosol] | several | - | k141_31_42 | -
APCtpp: Ampicilin transport  periplasm | Ampicillin [periplasm] → Ampicillin [cytosol] | several | - | - | -
ARGabcpp: L-arginine transport via ABC system (periplasm) | L-Arginine [periplasm] + ATP [cytosol] + H2O [cytosol] → ADP [cytosol] + L-Arginine [cytosol] + H+ [cytosol] + Phosphate [cytosol] | several | 3.6.3.21 | k141_45_145 or k141_88_61 | -
ASPabcpp: L-aspartate transport via ABC system (periplasm) | L-Aspartate [periplasm] + ATP [cytosol] + H2O [cytosol] → ADP [cytosol] + L-Aspartate [cytosol] + H+ [cytosol] + Phosphate [cytosol] | several | 3.6.3.21 | k141_30_303 or k141_45_21 or k141_88_61 | -
ASPtpp: L-aspartate uptake via facillitated diffusion | L-Aspartate [periplasm] ⇌ L-Aspartate [cytosol] | several | - | k141_88_189 | -
SUCASPtpp: Succinate:aspartate antiporter (periplasm) | L-Aspartate [periplasm] + Succinate [cytosol] ⇌ L-Aspartate [cytosol] + Succinate [periplasm] | several | - | k141_58_411 | -
SUCCt1pp: Succinate transport via diffusion in (periplasm) | Succinate [periplasm] ⇌ Succinate [cytosol] | several | - | k141_88_189 | -
SUCFUMtpp: Succinate:fumarate antiporter (periplasm) | Fumarate [periplasm] + Succinate [cytosol] ⇌ Fumarate [cytosol] + Succinate [periplasm] | several | - | k141_58_411 | -
FUMt1pp: Fumarate transport via diffusion in (periplasm) | Fumarate [periplasm] ⇌ Fumarate [cytosol] | several | - | k141_88_189 | -
SUCCt2_3pp: Succintate transport via proton symport (3 H) (periplasm) | 3 H+ [periplasm] + Succinate [periplasm] → 3 H+ [cytosol] + Succinate [cytosol] | several | - | k141_58_411 | -
SUCMALtpp: Succinate:malate antiporter (periplasm) | L-Malate [periplasm] + Succinate [cytosol] ⇌ L-Malate [cytosol] + Succinate [periplasm] | several | - | k141_58_411 | -
SUCTARTtpp: Succinate:D-tartrate antiporter (periplasm) | Succinate [cytosol] + D-tartrate [periplasm] ⇌ Succinate [periplasm] + D-tartrate [cytosol] | several | - | k141_58_411 | -
TARTRDtpp: D Tartrate facilitated transport periplasm | D-tartrate [periplasm] ⇌ D-tartrate [cytosol] | several | - | k141_66_93 | -
ASPt2_3pp: L-asparate transport via proton symport (3 H) (periplasm) | L-Aspartate [periplasm] + 3 H+ [periplasm] → L-Aspartate [cytosol] + 3 H+ [cytosol] | several | - | k141_58_411 | -
ASPt2pp: L-aspartate transport in via proton symport (periplasm) | L-Aspartate [periplasm] + H+ [periplasm] → L-Aspartate [cytosol] + H+ [cytosol] | several | - | k141_85_22 | -
BCT1_syn: Bicarbonate transport via ABC system (periplasm) | ATP [cytosol] + H2O [cytosol] + Bicarbonate [periplasm] → ADP [cytosol] + H+ [cytosol] + Bicarbonate [cytosol] + Phosphate [cytosol] | several | - | k141_86_59 | -
CA2abcpp: Calcium transport via ABC system (periplasm) | ATP [cytosol] + Calcium [periplasm] + H2O [cytosol] → ADP [cytosol] + Calcium [cytosol] + H+ [cytosol] + Phosphate [cytosol] | several | 3.6.3.8 | k141_50_74 or k141_88_91 | -
CGLYabcpp: L-Cysteinylglycine (Cys-Gly) transport via ABC system (periplasm) | ATP [cytosol] + Cys Gly [periplasm] + H2O [cytosol] → ADP [cytosol] + Cys Gly [cytosol] + H+ [cytosol] + Phosphate [cytosol] | several | - | k141_0_21 | -
CHLabcpp: Choline transport via ABC system (periplasm) | ATP [cytosol] + Choline [periplasm] + H2O [cytosol] → ADP [cytosol] + Choline [cytosol] + H+ [cytosol] + Phosphate [cytosol] | several | - | k141_32_7 or (k141_32_6 and k141_32_7) | -
CMt2ppi: Chloramphenicol transport via diffusion  periplasm to cytosol | Chloramphenicol [periplasm] → Chloramphenicol [cytosol] | several | - | - | -
CO2tpp: CO2 transporter via diffusion (periplasm) | CO2 [periplasm] ⇌ CO2 [cytosol] | several | - | none (spontaneous) | -
CRNabcpp: L-carnitine transport via ABC system (periplasm) | ATP [cytosol] + L-Carnitine [periplasm] + H2O [cytosol] → ADP [cytosol] + L-Carnitine [cytosol] + H+ [cytosol] + Phosphate [cytosol] | several | - | k141_32_7 or (k141_32_6 and k141_32_7) | -
CTBTabcpp: Crotonobetaine transport via ABC system (periplasm) | ATP [cytosol] + Crotonobetaine [periplasm] + H2O [cytosol] → ADP [cytosol] + Crotonobetaine [cytosol] + H+ [cytosol] + Phosphate [cytosol] | several | - | k141_32_6 and k141_32_7 | -
CTBTt2rpp: Cronobetaine outward transport (H+ antiport) | Crotonobetaine [periplasm] + H+ [periplasm] ⇌ Crotonobetaine [cytosol] + H+ [cytosol] | several | - | - | -
CUabcpp: Copper transport via ABC system (periplasm) | ATP [cytosol] + Copper [periplasm] + H2O [cytosol] → ADP [cytosol] + Copper [cytosol] + H+ [cytosol] + Phosphate [cytosol] | several | 3.6.3.4 | k141_85_106 or k141_88_275 | -
CYTDt2pp: Cytidine transport in via proton symport (periplasm) | Cytidine [periplasm] + H+ [periplasm] → Cytidine [cytosol] + H+ [cytosol] | several | - | k141_75_62 | -
Cotpp: Co transport via diffusion (periplasm to cytosol) | Carbon monoxide [periplasm] ⇌ Carbon monoxide [cytosol] | several | - | none (spontaneous) | -
DADNt2pp: Deoxyadenosine transport in via proton symport (periplasm) | Deoxyadenosine [periplasm] + H+ [periplasm] → Deoxyadenosine [cytosol] + H+ [cytosol] | several | - | k141_75_62 | -
DALAabcpp: D-alanine transport via ABC peptide transporter | D-Alanine [periplasm] + ATP [cytosol] + H2O [cytosol] → ADP [cytosol] + D-Alanine [cytosol] + H+ [cytosol] + Phosphate [cytosol] | several | - | k141_106_82 | -
DCYTt2pp: Deoxycytidine transport in via proton symport (periplasm) | Deoxycytidine [periplasm] + H+ [periplasm] → Deoxycytidine [cytosol] + H+ [cytosol] | several | - | k141_75_62 | -
DGSNt2pp: Deoxyguanosine transport in via proton symport (periplasm) | Deoxyguanosine [periplasm] + H+ [periplasm] → Deoxyguanosine [cytosol] + H+ [cytosol] | several | - | k141_75_62 | -
DINSt2pp: Deoxyinosine transport in via proton symport (periplasm) | Deoxyinosine [periplasm] + H+ [periplasm] → Deoxyinosine [cytosol] + H+ [cytosol] | several | - | k141_75_62 | -
DRIBtpp: Deoxy D ribose transport via proton symport periplasm | Deoxyribose [periplasm] + H+ [periplasm] → Deoxyribose [cytosol] + H+ [cytosol] | several | - | k141_66_18 | -
DURIt2pp: Deoxyuridine transport in via proton symport (periplasm) | Deoxyuridine [periplasm] + H+ [periplasm] → Deoxyuridine [cytosol] + H+ [cytosol] | several | - | k141_75_62 | -
DXYLUDtpp: 1-deoxy-d-xyluose transport | 1-deoxy-D-xylulose [periplasm] + H+ [periplasm] → 1-deoxy-D-xylulose [cytosol] + H+ [cytosol] | several | - | - | -
D_LACt2pp: D-lactate transport via proton symport (periplasm) | H+ [periplasm] + D-Lactate [periplasm] → H+ [cytosol] + D-Lactate [cytosol] | several | - | k141_45_108 | -
FACOAL40t2pp: Fatty-acid--CoA ligase (butanoate transport via vectoral Co-A coupling) | ATP [cytosol] + Butyrate (n-C4:0) [periplasm] + Coenzyme A [cytosol] + H+ [periplasm] → AMP [cytosol] + Butanoyl-CoA [cytosol] + H+ [cytosol] + Diphosphate [cytosol] | several | - | k141_70_41 | -
FACOAL50It2pp: Fatty-acid--CoA ligase (isovalerate transport via vectoral Co-A coupling) | 3-Methylbutanoic acid [periplasm] + ATP [cytosol] + Coenzyme A [cytosol] + H+ [periplasm] → AMP [cytosol] + H+ [cytosol] + Isovaleryl-CoA [cytosol] + Diphosphate [cytosol] | several | - | k141_70_41 | -
FACOAL50t2pp: Fatty-acid--CoA ligase (pentanoate / valerate transport via vectoral Co-A coupling) | ATP [cytosol] + Coenzyme A [cytosol] + H+ [periplasm] + Pentanoate [periplasm] → AMP [cytosol] + H+ [cytosol] + Diphosphate [cytosol] + Pentanoyl-CoA [cytosol] | several | - | k141_58_366 or k141_62_15 or k141_70_41 | -
FALDtpp: Formaldehyde transport via diffusion (periplasm) | Formaldehyde [periplasm] ⇌ Formaldehyde [cytosol] | several | - | none (spontaneous) | -
FE3Gabcpp: Iron (III) transport via ABC system (GTP) (periplasm) | Iron (Fe3+) [periplasm] + GTP [cytosol] + H2O [cytosol] → Iron (Fe3+) [cytosol] + GDP [cytosol] + H+ [cytosol] + Phosphate [cytosol] | several | - | k141_106_148 | -
FEENTER2tpp: Enterochelin transport2 via ABC system periplasm | ATP [cytosol] + Enterochelin [cytosol] + H2O [cytosol] → ADP [cytosol] + Enterochelin [periplasm] + H+ [cytosol] + Phosphate [cytosol] | several | - | k141_62_377 | -
FRUpts2pp: Fructose transport via PEP:Pyr PTS (f6p generating) (periplasm) | D-Fructose [periplasm] + Phosphoenolpyruvate [cytosol] → D-Fructose 6-phosphate [cytosol] + Pyruvate [cytosol] | several | - | k141_66_255 | -
FRUptspp: D-fructose transport via PEP:Pyr PTS (periplasm) | D-Fructose [periplasm] + Phosphoenolpyruvate [cytosol] → D-Fructose 1-phosphate [cytosol] + Pyruvate [cytosol] | several | - | k141_66_255 | -
FUCtpp: L-fucose transport via proton symport (periplasm) | L-Fucose [periplasm] + H+ [periplasm] → L-Fucose [cytosol] + H+ [cytosol] | several | - | k141_62_186 | -
FUMt2_3pp: Fumarate transport via proton symport (3 H) (periplasm) | Fumarate [periplasm] + 3 H+ [periplasm] → Fumarate [cytosol] + 3 H+ [cytosol] | several | - | k141_58_411 | -
GALCTt2rpp: D-galactarte transport via proton symport, reversible (periplasm) | D-Galactarate [periplasm] + H+ [periplasm] → D-Galactarate [cytosol] + H+ [cytosol] | several | - | k141_45_138 or k141_70_69 | -
GALabcpp: D-galactose transport via ABC system (periplasm) | ATP [cytosol] + D-Galactose [periplasm] + H2O [cytosol] → ADP [cytosol] + D-Galactose [cytosol] + H+ [cytosol] + Phosphate [cytosol] | several | 3.6.3.17 | k141_66_158 | -
GALt2pp: D-galactose transport in via proton symport (periplasm) | D-Galactose [periplasm] + H+ [periplasm] → D-Galactose [cytosol] + H+ [cytosol] | several | - | k141_5_99 or k141_78_111 | -
GLCURt2rpp: D-glucuronate transport via proton symport, reversible (periplasm) | D-Glucuronate [periplasm] + H+ [periplasm] → D-Glucuronate [cytosol] + H+ [cytosol] | several | - | k141_30_50 | -
GLCptspp: D-glucose transport via PEP:Pyr PTS (periplasm) | D-Glucose [periplasm] + Phosphoenolpyruvate [cytosol] → D-Glucose 6-phosphate [cytosol] + Pyruvate [cytosol] | several | - | k141_66_255 | -
GLCt2pp: D-glucose transport in via proton symport (periplasm) | D-Glucose [periplasm] + H+ [periplasm] → D-Glucose [cytosol] + H+ [cytosol] | several | - | k141_0_143 or k141_5_99 or k141_78_111 | -
GLNabcpp: L-glutamine transport via ABC system (periplasm) | ATP [cytosol] + L-Glutamine [periplasm] + H2O [cytosol] → ADP [cytosol] + L-Glutamine [cytosol] + H+ [cytosol] + Phosphate [cytosol] | several | 3.6.3.21 | k141_62_134 | -
GLUABUTt7pp: 4-aminobutyrate/glutamate antiport (periplasm) | 4-Aminobutanoate [cytosol] + L-Glutamate [periplasm] ⇌ 4-Aminobutanoate [periplasm] + L-Glutamate [cytosol] | several | - | k141_60_5 | -
GLUTARt2rpp: Glutarate reversible transport via symport  periplasm | Glutarate [periplasm] + H+ [periplasm] → Glutarate [cytosol] + H+ [cytosol] | several | - | - | -
GLUabcpp: L-glutamate transport via ABC system (periplasm) | ATP [cytosol] + L-Glutamate [periplasm] + H2O [cytosol] → ADP [cytosol] + L-Glutamate [cytosol] + H+ [cytosol] + Phosphate [cytosol] | several | 3.6.3.21 | k141_30_303 or k141_45_21 or k141_88_61 | -
GLUt2rpp: L-glutamate transport via proton symport, reversible (periplasm) | L-Glutamate [periplasm] + H+ [periplasm] → L-Glutamate [cytosol] + H+ [cytosol] | several | - | k141_85_22 | -
GLYALDtpp: Glyceraldehyde facilitated diffusion (periplasm) | D-Glyceraldehyde [periplasm] ⇌ D-Glyceraldehyde [cytosol] | several | - | k141_70_58 | -
GLYC3Pt6pp: Glycerol-3-phosphate : phosphate antiporter (periplasm) | Glycerol 3-phosphate [periplasm] + Phosphate [cytosol] → Glycerol 3-phosphate [cytosol] + Phosphate [periplasm] | several | - | k141_62_102 | -
GLYCLTt2rpp: Glycolate transport via proton symport, reversible (periplasm) | Glycolate [periplasm] + H+ [periplasm] → Glycolate [cytosol] + H+ [cytosol] | several | - | k141_45_108 | -
GLYCtpp: Glycerol transport via channel (periplasm) | Glycerol [cytosol] ⇌ Glycerol [periplasm] | several | - | k141_70_58 (can also be spontaneous) | -
GTHRDabc2pp: Glutathione export via ABC system (cytoplasm to periplasm) | ATP [cytosol] + Reduced glutathione [cytosol] + H2O [cytosol] → ADP [cytosol] + Reduced glutathione [periplasm] + H+ [cytosol] + Phosphate [cytosol] | several | - | k141_60_19 or k141_62_377 or k141_66_61 | -
GUAt2pp: Guanine transport in via proton symport (periplasm) | Guanine [periplasm] + H+ [periplasm] → Guanine [cytosol] + H+ [cytosol] | several | - | k141_31_39 | -
GUAtpp: Guanine transport via diffusion (periplasm) | Guanine [periplasm] ⇌ Guanine [cytosol] | several | - | k141_31_39 | -
H2Otpp: H2O transport via diffusion (periplasm) | H2O [periplasm] ⇌ H2O [cytosol] | several | - | k141_70_58 (can also be spontaneous) | -
H2tpp: Hydrogen transport diffusion (periplasm) | Hydrogen [periplasm] ⇌ Hydrogen [cytosol] | several | - | (k141_74_33 and k141_74_35) (can also be spontaneous) | -
HG2tppi: Mercury  Hg2  transport via diffusion  periplasm to cytoplasm | Mercury charged 2 [periplasm] → Mercury charged 2 [cytosol] | several | - | - | -
HISabcpp: L-histidine transport via ABC system (periplasm) | ATP [cytosol] + H2O [cytosol] + L-Histidine [periplasm] → ADP [cytosol] + H+ [cytosol] + L-Histidine [cytosol] + Phosphate [cytosol] | several | 3.6.3.21 | k141_5_136 or k141_88_61 | -
ILEabcpp: L-isoleucine transport via ABC system (periplasm) | ATP [cytosol] + H2O [cytosol] + L-Isoleucine [periplasm] → ADP [cytosol] + H+ [cytosol] + L-Isoleucine [cytosol] + Phosphate [cytosol] | several | - | k141_106_82 or k141_30_305 or k141_88_61 or (k141_30_305 and k141_5_136) or (k141_30_305 and k141_66_158) | -
INDOLEt2pp: Indole transport via proton symport, irreversible (periplasm) | H+ [periplasm] + Indole [periplasm] → H+ [cytosol] + Indole [cytosol] | several | - | k141_76_29 or (k141_0_12 and k141_76_29) or (k141_39_25 and k141_76_29) | -
LALADGLUtpp: L-alanyl-D-glutamate transport in via proton symport (periplasm) | L-alanine-D-glutamate [periplasm] + H+ [periplasm] → L-alanine-D-glutamate [cytosol] + H+ [cytosol] | several | - | k141_67_60 | -
LALALGLUtpp: L-alanyl-L-glutamate transport in via proton symport (periplasm) | L-alanine-L-glutamate [periplasm] + H+ [periplasm] → L-alanine-L-glutamate [cytosol] + H+ [cytosol] | several | - | k141_67_60 | -
LCTSt3ipp: Lactose transport via proton aniport (periplasm) | H+ [periplasm] + Lactose [cytosol] → H+ [cytosol] + Lactose [periplasm] | several | - | k141_88_131 | -
LEUabcpp: L-leucine transport via ABC system (periplasm) | ATP [cytosol] + H2O [cytosol] + L-Leucine [periplasm] → ADP [cytosol] + H+ [cytosol] + L-Leucine [cytosol] + Phosphate [cytosol] | several | - | k141_106_82 or k141_30_305 or k141_5_136 or k141_88_61 or (k141_30_305 and k141_5_136) or (k141_30_305 and k141_66_158) | -
LYXt2pp: L-Lyxose transport via proton symport (periplasm) | H+ [periplasm] + L-Lyxose [periplasm] → H+ [cytosol] + L-Lyxose [cytosol] | several | - | k141_62_5 | -
L_LACt2rpp: L-lactate reversible transport via proton symport (periplasm) | H+ [periplasm] + L-Lactate [periplasm] → H+ [cytosol] + L-Lactate [cytosol] | several | - | k141_45_108 | -
MALTHXabcpp: Maltohexaose transport via ABC system (periplasm) | ATP [cytosol] + H2O [cytosol] + Maltohexaose [periplasm] → ADP [cytosol] + H+ [cytosol] + Maltohexaose [cytosol] + Phosphate [cytosol] | several | - | k141_23_46 or k141_45_159 | -
MALTabcpp: Maltose transport via ABC system (periplasm) | ATP [cytosol] + H2O [cytosol] + Maltose [periplasm] → ADP [cytosol] + H+ [cytosol] + Maltose [cytosol] + Phosphate [cytosol] | several | 3.6.3.19 | k141_23_46 or k141_45_159 | -
MALTptspp: Maltose transport via PEP:Pyr PTS (periplasm) | Maltose [periplasm] + Phosphoenolpyruvate [cytosol] → Maltose 6'-phosphate [cytosol] + Pyruvate [cytosol] | several | - | k141_66_255 | -
MALt2_3pp: Malate transport via proton symport (3 H) (periplasm) | 3 H+ [periplasm] + L-Malate [periplasm] → 3 H+ [cytosol] + L-Malate [cytosol] | several | - | k141_58_411 | -
MANptspp: D-mannose transport via PEP:Pyr PTS (periplasm) | D-Mannose [periplasm] + Phosphoenolpyruvate [cytosol] → D-Mannose 6-phosphate [cytosol] + Pyruvate [cytosol] | several | - | k141_66_255 | -
MEOHtrpp: Methanol reversible transport via diffusion (periplasm) | Methanol [periplasm] ⇌ Methanol [cytosol] | several | - | none (spontaneous) | -
METGLCURt2pp: 1-O-methyl-Beta-D-glucuronate transport via proton symport (periplasm) | H+ [periplasm] + 1-O-methyl-Beta-D-glucuronate [periplasm] → H+ [cytosol] + 1-O-methyl-Beta-D-glucuronate [cytosol] | several | - | k141_58_165 | -
METabcpp: L-methionine transport via ABC system (periplasm) | ATP [cytosol] + H2O [cytosol] + L-Methionine [periplasm] → ADP [cytosol] + H+ [cytosol] + L-Methionine [cytosol] + Phosphate [cytosol] | several | - | k141_66_293 or k141_88_61 or (k141_45_145 and k141_66_12) or (k141_66_12 and k141_66_293) | -
MGt2pp: Magnesium transport in via proton symport (periplasm) | H+ [periplasm] + Magnesium [periplasm] → H+ [cytosol] + Magnesium [cytosol] | several | - | k141_70_20 | -
M_XYLtpp: Passive diffusion | M-Xylene [periplasm] ⇌ M-Xylene [cytosol] | several | - | - | -
N2trpp: Nitrogen exchange, diffusion (periplasm) | Nitrogen [periplasm] ⇌ Nitrogen [cytosol] | several | - | - | -
NH4t3pp: Ammonia transport out via proton antiport | H+ [periplasm] + Ammonium [cytosol] → H+ [cytosol] + Ammonium [periplasm] | several | - | k141_66_284 | -